One subsystem of Peptostreptococcus_stomatis_DSM_17678 (opencobra/cobratoolbox), a genome-scale metabolic model of Peptostreptococcus stomatis DSM 17678: 5 reactions and 5 genes.

- D-Fructose 1-phosphate <=> Dihydroxyacetone phosphate + D-Glyceraldehyde in the cytosol. D-Fructose 1-phosphate D-glyceraldehyde-3-phosphate-lyase (EC 4.1.2.13), encoded by g.2602.peg.1323.
- ATP + L-fucose => H+ + ADP + L-Fucose 1-phosphate in the cytosol. Fucokinase (EC 2.7.1.52), encoded by g.2602.peg.1189.
- D-Mannose 1-phosphate <=> D-Mannose 6-phosphate in the cytosol. phosphomannomutase (EC 5.4.2.8), encoded by g.2602.peg.113 or g.2602.peg.443.
- D-glucose <=> D-Fructose in the cytosol. xylose isomerase (EC 5.3.1.5), encoded by g.2602.peg.745.
- ATP + D-Fructose => H+ + ADP + D-Fructose 6-phosphate in the cytosol. hexokinase (D-fructose:ATP) (EC 2.7.1.1, 2.7.1.4), no gene assigned.

Subsystem: Fructose and mannose metabolism